L-leucine degradation I in an organism or community that the file does not name
Subsystem of GCA_025147325.1 (dienerlab/2026_strain_course), a genome-scale metabolic model of an organism or community that the file does not name. It holds 4 reactions and 1 gene.

reaction | equation | compartment | EC | gene rule | PMID
rxn00806_c0: L-Leucine:2-oxoglutarate aminotransferase | 2-Oxoglutarate + L-Leucine ⇌ L-Glutamate + 4MOP | cytosol | 2.6.1.42 | CP102262_1_1194 | -
rxn00903_c0: L-Valine:2-oxoglutarate aminotransferase | 2-Oxoglutarate + L-Valine ⇌ L-Glutamate + 3-Methyl-2-oxobutanoate | cytosol | 2.6.1.42 | CP102262_1_1194 | -
rxn01575_c0: L-Isoleucine:2-oxoglutarate aminotransferase | 2-Oxoglutarate + L-Isoleucine ⇌ L-Glutamate + 3MOP | cytosol | 2.6.1.42 | CP102262_1_1194 | -
rxn02889_c0: 3-Methylcrotonoyl-CoA:carbon-dioxide ligase (ADP-forming) | ATP + H2CO3 + Dimethylacryloyl-CoA → H+ + ADP + Phosphate + 3-Methylglutaconyl-CoA | cytosol | 6.4.1.4 | - | -